One subsystem of Path2Models BMID000000140613, a genome-scale metabolic model of Haemophilus parasuis serovar 5 (strain SH0165): 9 reactions and 11 genes.
The model assigns no subsystems; reactions are grouped by the KEGG pathway of their KEGG reaction, so a group may be only a fragment of its pathway. Arrows are two-way because the pipeline did not curate directions.

- 2 H(+) + 3 H2O + 3 NADP(+) + hydrogen selenide <=> 5 H(+) + selenous acid + 3 NADPH in the intracellular. Hydrogen selenide:NADP+ oxidoreductase (EC 1.8.1.2, 1.8.1.9), encoded by HAPS_0983.
- H2O + ATP + hydrogen selenide <=> H(+) + selenophosphate + AMP + phosphate in the intracellular. ATP:selenide, water phosphotransferase (EC 2.7.9.3), encoded by HAPS_0664 or MetaCyc_GH24_664_MONOMER.
- H(+) + phosphate + L-selenocysteinyl-tRNA(Sec) <=> selenophosphate + L-seryl-tRNA(Sec) in the intracellular. selenophosphate:L-seryl-tRNASec selenium transferase (EC 2.9.1.1), encoded by HAPS_1589 or MetaCyc_GH24_1589_MONOMER.
- diphosphate(3-) + AMP + Sem-tRNA(Met) <=> L-selenomethionine + ATP + tRNA(Met) in the intracellular. Selenomethionine:tRNAMet ligase (AMP-forming) (EC 6.1.1.10), encoded by HAPS_0149.
- 5 H(+) + L-selenomethionine + tetrahydropteroyltri-L-glutamate(4-) <=> 5 H(+) + selenohomocysteine + 5-methyltetrahydropteroyltri-L-glutamate(4-) in the intracellular. 5-methyltetrahydropteroyltri-L-glutamate:L-selenohomocysteine Se-methyltransferase (EC 2.1.1.13, 2.1.1.14), encoded by HAPS_1354 or MetaCyc_GH24_1354_MONOMER.
- 2 H(+) + NH4(+) + pyruvate + selenohomocysteine <=> 2 H(+) + L-selenocystathionine + H2O in the intracellular. Selenocystathionine L-homocysteine-lyase (deaminating) (EC 4.4.1.8), encoded by HAPS_0035 or MetaCyc_GH24_35_MONOMER.
- H(+) + O-phosphonato-L-homoserine(2-) + L-selenocysteine zwitterion <=> H(+) + L-selenocystathionine + phosphate in the intracellular. O-phosphorylhomoserine:selenocysteine Se-(3-amino-3-carboxypropyl)transferase (EC 2.5.1.-, 2.5.1.48), encoded by HAPS_2273.
- H(+) + L-selenocystathionine + succinate(2-) <=> L-selenocysteine zwitterion + O-succinyl-L-homoserinate(1-) in the intracellular. O4-succinyl-L-homoserine:L-selenocysteine Se-(3-amino-3-carboxypropyl)transferase (EC 2.5.1.48), encoded by HAPS_2273.
- 2 H2O + 2 NADP(+) + methylselenol <=> 2 H(+) + Methylselenic acid + 2 NADPH in the intracellular. methaneselenol:NADP+ oxidoreductase (EC 1.8.1.9), encoded by HAPS_0983.

Subsystem: Selenocompound metabolism